AGORA2 Bifidobacterium breve 12L: Arginine and proline metabolism
Organism: Bifidobacterium breve 12L
12 reactions and 14 genes.

1. 5-deoxyadenosine nuclosidase
   5-Deoxyadenosine + H2O => 5-deoxyribose + Adenine  (cytosol)

2. acetylornithine transaminase, EC 2.6.1.11
   N(2)-acetyl-L-ornithine + 2-Oxoglutarate <=> 2-acetamido-5-oxopentanoate + L-glutamate  (cytosol)
   Genes: B12L_RS03040

3. glutamate 5-kinase, EC 2.7.2.11
   ATP + L-glutamate => ADP + L-Glutamate 5-phosphate  (cytosol)
   Genes: B12L_RS08415

4. Glutamate-5-semialdehyde dehydrogenase, reversible, EC 1.2.1.41
   L-Glutamate 5-phosphate + H+ + NADPH <=> L-Glutamate 5-semialdehyde + NADP+ + phosphate  (cytosol)
   Genes: B12L_RS03205

5. ornithine transacetylase, EC 2.3.1.35
   N(2)-acetyl-L-ornithine + L-glutamate <=> N-acetyl-L-glutamate(2-) + Ornithine  (cytosol)
   Genes: B12L_RS03030

6. acetylglutamate kinase, EC 2.7.2.8
   N-acetyl-L-glutamate(2-) + ATP => N-acetyl-L-gamma-glutamyl phosphate(3-) + ADP  (cytosol)
   Genes: B12L_RS03035

7. Adenosylmethionine Decarboxylase, EC 4.1.1.50
   S-Adenosyl-L-methionine + H+ => S-Adenosylmethioninamine + CO2  (cytosol)

8. L-Erythro-4-Hydroxyglutamate:2-Oxoglutarate Aminotransferase, EC 2.6.1.1
   2-Oxoglutarate + erythro-4-hydroxy-L-glutamate(1-) => 4-hydroxy-2-oxoglutarate(2-) + L-glutamate  (cytosol)
   Genes: B12L_RS08405 or B12L_RS02360 or B12L_RS04580 or B12L_RS06445 or B12L_RS02590 or B12L_RS04640 or B12L_RS06945

9. methylthioadenosine nucleosidase, EC 3.2.2.16
   5-Methylthioadenosine + H2O => 5-Methylthio-D-ribose + Adenine  (cytosol)
   Genes: B12L_RS08200 and B12L_RS08200

10. L-ProlineNADP+ 5-oxidoreductase, EC 1.5.1.2
   NADP+ + L-proline <=> 1-Pyrroline-5-carboxylate + 2 H+ + NADPH  (cytosol)
   Genes: B12L_RS03815

11. L-ProlineNAD+ 5-Oxidoreductase, EC 1.5.1.2, 1.5.99.8
   NAD+ + L-proline => 1-Pyrroline-5-carboxylate + 2 H+ + NADH  (cytosol)
   Genes: B12L_RS03815

12. urease, EC 3.5.1.5
   H2O + 2 H+ + Urea => CO2 + 2 Ammonium  (cytosol)